One subsystem of Escherichia_7 (cgj-tang/MAMBO_MCMC_run), a genome-scale metabolic model of Escherichia coli B088: 8 reactions and 8 genes.
The model file names no subsystems; reactions are grouped by the subsystem or pathway that their identifiers have in BiGG, VMH, KEGG or MetaCyc, so a group may be only a fragment of its pathway.

reaction | equation | compartment | EC | gene rule | PMID
carbonate hydro lyase carbon dioxide forming | H+ + H2CO3 <-> H2O + CO2 | cytosol_0 | 4.2.1.1 | (fig|550672.3.peg.357) or (fig|550672.3.peg.4397) | -
ammonia NAD oxidoreductase | H2O + NAD + NH3 <-> NADH + 2 H+ + Hydroxylamine | cytosol_0 | 1.7.1.10, 1.7.99.1 | fig|550672.3.peg.1148 | -
ammonia:ferricytochrome-c oxidoreductase | 2 H2O + NH3 + 6 Cytochrome c3+ <-> 8 H+ + Nitrite + 6 Cytochrome c2+ | cytosol_0 | 1.7.2.2 | fig|550672.3.peg.4153 | -
ammonium-hydroxide:NADP+ oxidoreductase | 3 NADH + 5 H+ + Nitrite -> 2 H2O + 3 NAD + NH3 | cytosol_0 | 1.6.6.-, 1.7.1.15, 1.7.1.4 | (fig|550672.3.peg.3407) and (fig|550672.3.peg.3408) and unknown gene | -
nitrite NADP oxidoreductase | H2O + NADP + Nitrite <-> NADPH + H+ + Nitrate | cytosol_0 | 1.7.1.2, 1.7.1.3 | fig|550672.3.peg.4376 | -
Nitrite reductase NADPH | 3 NADPH + 5 H+ + Nitrite -> 2 H2O + 3 NADP + NH3 | cytosol_0 | 1.7.1.4 | (fig|550672.3.peg.3407) or (fig|550672.3.peg.3408) | -
Cyanate C-N-lyase | H+ + H2CO3 + Cyanate <-> CO2 + Carbamate | cytosol_0 | 4.2.1.104 | fig|550672.3.peg.358 | -
carbamate hydro-lyase | 2 H+ + Carbamate <-> CO2 + NH3 | cytosol_0 | 3.5.1.110, 4.2.1.104 | fig|550672.3.peg.358 | -

Subsystem: Nitrogen metabolism